Peptidoglycan biosynthesis in Bifidobacteriaceae bacterium NR002
Subsystem of 2676754.3 (emmamglass/Gardnerella_Pangenome), a genome-scale metabolic model of Bifidobacteriaceae bacterium NR002. It holds 7 reactions and 11 genes.
The model file names no subsystems; reactions are grouped by the subsystem or pathway that their identifiers have in BiGG, VMH, KEGG or MetaCyc, so a group may be only a fragment of its pathway.
The model names genes by KEGG entries, such as rfa:A3L23_01844. These are probably homologs, not this organism's own genes.

- Bactoprenyl diphosphate -> Undecaprenyl-diphospho-N-acetylmuramoyl--N-acetylglucosamine-L-ala-D-glu-meso-2-6-diaminopimeloyl-D-ala-D-ala in the cytosol. [Poly-N-Acetyl-D-Glucosaminyl-(1->4)-(N-Acetyl-D-Muramoylpentapeptide)]-Diphosphoundecaprenol:[N-Acetyl-D-Glucosaminyl-(1->4)-N-Acetyl-D-Muramoylpentapeptide]-Diphosphoundecaprenol Polysaccharidetransferase (EC 2.4.1.129), encoded by rfa:A3L23_01844 or sok:D0B54_10390 or gpb:HDN1F_18300 or gva:HMPREF0424_0032 or cpy:Cphy_1337.
- Undecaprenyl-diphospho-N-acetylmuramoyl-L-alanyl-D-glutamyl-meso-2-6-diaminopimeloyl-D-alanyl-D-alanine + UDP-N-acetylglucosamine <-> Undecaprenyl-diphospho-N-acetylmuramoyl--N-acetylglucosamine-L-ala-D-glu-meso-2-6-diaminopimeloyl-D-ala-D-ala + UDP in the cytosol. Udp-N-Acetyl-D-Glucosamine:Undecaprenyl-Diphospho-N-Acetylmuramoyl-L-Alanyl-Gamma-D-Glutamyl-Meso-2,6-Diaminopimeloyl-D-Alanyl-D-Alanine 4-Beta-N-Acetylglucosaminlytransferase (EC 2.4.1.227), encoded by lxy:O159_16300 or gva:HMPREF0424_1101.
- UDP-N-acetylmuramoyl-L-alanyl-D-glutamyl-L-lysine + ATP + Ala-Ala <-> UDP-N-acetylmuramoyl-L-alanyl-D-glutamyl-L-lysyl-D-alanyl-D-alanine + ADP + Phosphate + H+ in the cytosol. Udp-N-Acetylmuramoyl-L-Alanyl-D-Glutamyl-L-Lysine:Alanyl-D-Alanine Ligase (Adp-Forming) (EC 6.3.2.10), encoded by gva:HMPREF0424_1105 or slac:SKTS_14590.
- Bactoprenyl diphosphate + H2O -> Phosphate + 2 H+ + Undecaprenylphosphate in the cytosol. Undecaprenyl-diphosphate phosphohydrolase (EC 3.6.1.27), encoded by ocn:CUC15_17785.
- Undecaprenylphosphate + UDPMurAc(oyl-L-Ala-D-gamma-Glu-L-Lys-D-Ala-D-Ala) <-> MurAc(oyl-L-Ala-D-gamma-Glu-L-Lys-D-Ala-D-Ala)-diphospho- undecaprenol + UMP in the cytosol. Udpmurac(Oyl-L-Ala-D-Gamma-Glu-L-Lys-D-Ala-D-Ala):Undecaprenyl-Phosphate Phospho-N-Acetylmuramoyl-Pentapeptide-Transferase (EC 2.7.8.13), encoded by gva:HMPREF0424_1104.
- Undecaprenylphosphate + UDP-N-acetylmuramoyl-L-alanyl-D-glutamyl-6-carboxy-L-lysyl-D-alanyl- D-alanine <-> Undecaprenyl-diphospho-N-acetylmuramoyl-L-alanyl-D-glutamyl-meso-2-6-diaminopimeloyl-D-alanyl-D-alanine + UMP in the cytosol. Udp-N-Acetylmuramoyl-L-Alanyl-Gamma-D-Glutamyl-Meso-2,6-Diaminopimeloyl-D-Alanyl-D-Alanine:Undecaprenyl-Phosphate Phospho-N-Acetylmuramoyl-Pentapeptide-Transferase (EC 2.7.8.13), encoded by gva:HMPREF0424_1104.
- UDP-N-acetylglucosamine + MurAc(oyl-L-Ala-D-gamma-Glu-L-Lys-D-Ala-D-Ala)-diphospho- undecaprenol <-> Undecaprenyl-diphospho-N-acetylmuramoyl-(N-acetylglucosamine)-L-alanyl-gamma-D-glutamyl-L-lysyl-D-alanyl-D-alanine + UDP in the cytosol. Udp-N-Acetyl-D-Glucosamine:N-Acetyl-Alpha-D-Muramyl(Oyl-L-Ala-Gamma-D-Glu-L-Lys-D-Ala-D-Ala)-Diphosphoundecaprenol 4-Beta-N-Acetylglucosaminlytransferase (EC 2.4.1.227), encoded by lxy:O159_16300 or gva:HMPREF0424_1101.